Reactions with no subsystem in an organism or community that the file does not name (part 3 of 5)
Subsystem of model_r1 (LabFisUFV/lista-GEM), a genome-scale metabolic model of an organism or community that the file does not name. It holds 655 reactions and 390 genes.

- H2O + 1-acyl-sn-glycerol 3-phosphate (16:0) -> phosphate + 1-monoglyceride (16:0) in the vacuolar membrane. lysoPA phosphatase (16:0), vacuolar membrane, encoded by ODQ75214.1. Included by getModelFromHomology
- H2O + 1-acyl-sn-glycerol 3-phosphate (18:0) -> phosphate + 1-monoglyceride (18:0) in the vacuolar membrane. lysoPA phosphatase (18:0), vacuolar membrane, encoded by ODQ75214.1. Included by getModelFromHomology
- H2O + episteryl palmitoleate -> H+ + palmitoleate + episterol in the lipid particle. episteryl ester hydrolase (16:1), lipid particle (EC 3.1.1.13), encoded by ODQ74851.1. Included by getModelFromHomology
- H2O + episteryl oleate -> H+ + oleate + episterol in the lipid particle. episteryl ester hydrolase (18:1), lipid particle (EC 3.1.1.13), encoded by ODQ74851.1. Included by getModelFromHomology
- CoA + ATP + oleate -> diphosphate + AMP + oleoyl-CoA in the lipid particle. fatty-acid--CoA ligase (oleate), lipid particle, encoded by ODQ70571.1 or ODQ70571.1. Included by getModelFromHomology
- oleoyl-CoA + 1-acyl-sn-glycerol 3-phosphate (16:0) -> CoA + phosphatidate (1-16:0, 2-18:1) in the lipid particle. 1-acyl-sn-glycerol-3-phosphate acyltransferase (1-16:0, 2-18:1), lipid particle, encoded by ODQ69760.1. Included by getModelFromHomology
- oleoyl-CoA + 1-acyl-sn-glycerol 3-phosphate (18:0) -> CoA + phosphatidate (1-18:0, 2-18:1) in the lipid particle. 1-acyl-sn-glycerol-3-phosphate acyltransferase (1-18:0, 2-18:1), lipid particle, encoded by ODQ69760.1. Included by getModelFromHomology
- oleoyl-CoA + diglyceride (1-16:0, 2-18:1) -> CoA + triglyceride (1-16:0, 2-18:1, 3-18:1) in the lipid particle. diacylglycerol acyltransferase (1-16:0, 2-18:1, 3-18:1), lipid particle, encoded by ODQ70106.1. Included by getModelFromHomology
- triglyceride (1-16:0, 2-18:1, 3-18:1) + H2O -> H+ + oleate + diglyceride (1-16:0, 2-18:1) in the lipid particle. TAG lipase (1-16:0, 2-18:1, 3-18:1), lipid particle, encoded by ODQ74908.1 or ODQ76351.1 or ODQ76376.1. Included by getModelFromHomology
- palmitoyl-CoA + diglyceride (1-16:0, 2-18:1) -> CoA + triglyceride (1-16:0, 2-18:1, 3-16:0) in the lipid particle. diacylglycerol acyltransferase (1-16:0, 2-18:1, 3-16:0), lipid particle, encoded by ODQ70106.1. Included by getModelFromHomology
- triglyceride (1-16:0, 2-18:1, 3-16:0) + H2O -> H+ + palmitate + diglyceride (1-16:0, 2-18:1) in the lipid particle. TAG lipase (1-16:0, 2-18:1, 3-16:0), lipid particle, encoded by ODQ74908.1 or ODQ76351.1 or ODQ76376.1. Included by getModelFromHomology
- CoA + ATP + palmitate -> diphosphate + AMP + palmitoyl-CoA in the lipid particle. fatty-acid--CoA ligase (palmitate), lipid particle, encoded by ODQ70571.1 or ODQ70571.1. Included by getModelFromHomology
- palmitoyl-CoA + diglyceride (1-18:0, 2-18:1) -> CoA + triglyceride (1-18:0, 2-18:1, 3-16:0) in the lipid particle. diacylglycerol acyltransferase (1-18:0, 2-18:1, 3-16:0), lipid particle, encoded by ODQ70106.1. Included by getModelFromHomology
- triglyceride (1-18:0, 2-18:1, 3-16:0) + H2O -> H+ + palmitate + diglyceride (1-18:0, 2-18:1) in the lipid particle. TAG lipase (1-18:0, 2-18:1, 3-16:0), lipid particle, encoded by ODQ74908.1 or ODQ76351.1 or ODQ76376.1. Included by getModelFromHomology
- stearoyl-CoA + diglyceride (1-18:0, 2-18:1) -> CoA + triglyceride (1-18:0, 2-18:1, 3-18:0) in the lipid particle. diacylglycerol acyltransferase (1-18:0, 2-18:1, 3-18:0), lipid particle, encoded by ODQ70106.1. Included by getModelFromHomology
- triglyceride (1-18:0, 2-18:1, 3-18:0) + H2O -> H+ + stearate + diglyceride (1-18:0, 2-18:1) in the lipid particle. TAG lipase (1-18:0, 2-18:1, 3-18:0), lipid particle, encoded by ODQ74908.1 or ODQ76351.1 or ODQ76376.1. Included by getModelFromHomology
- CoA + ATP + stearate -> diphosphate + AMP + stearoyl-CoA in the lipid particle. fatty-acid--CoA ligase (stearate), lipid particle, encoded by ODQ70571.1 or ODQ70571.1. Included by getModelFromHomology
- stearoyl-CoA + diglyceride (1-16:0, 2-18:1) -> CoA + triglyceride (1-16:0, 2-18:1, 3-18:0) in the lipid particle. diacylglycerol acyltransferase (1-16:0, 2-18:1, 3-18:0), lipid particle, encoded by ODQ70106.1. Included by getModelFromHomology
- triglyceride (1-16:0, 2-18:1, 3-18:0) + H2O -> H+ + stearate + diglyceride (1-16:0, 2-18:1) in the lipid particle. TAG lipase (1-16:0, 2-18:1, 3-18:0), lipid particle, encoded by ODQ74908.1 or ODQ76351.1 or ODQ76376.1. Included by getModelFromHomology
- diglyceride (1-16:0, 2-18:1) + H2O -> H+ + oleate + 1-monoglyceride (16:0) in the lipid particle. DAG lipase (1-16:0, 2-18:1), lipid particle, encoded by ODQ74908.1 or ODQ76351.1 or ODQ76376.1. Included by getModelFromHomology
- diglyceride (1-16:0, 2-18:2) + stearoyl-CoA -> triglyceride (1-16:0, 2-18:2, 3-18:0) + CoA in the lipid particle. diacylglycerol acyltransferase (1-16:0, 2-18:2, 3-18:0), lipid particle, encoded by ODQ70106.1. Included by getModelFromHomology
- triglyceride (1-16:0, 2-18:2, 3-18:0) + H2O -> diglyceride (1-16:0, 2-18:2) + H+ + stearate in the lipid particle. TAG lipase (1-16:0, 2-18:2, 3-18:0), lipid particle, encoded by ODQ74908.1 or ODQ76351.1 or ODQ76376.1. Included by getModelFromHomology
- diglyceride (1-16:0, 2-18:2) + H2O -> linoleate + H+ + 1-monoglyceride (16:0) in the lipid particle. DAG lipase (1-16:0, 2-18:2), lipid particle, encoded by ODQ74908.1 or ODQ76351.1 or ODQ76376.1. Included by getModelFromHomology
- linoleate + CoA + ATP -> linoleoyl-CoA + diphosphate + AMP in the lipid particle. fatty-acid--CoA ligase (linoleate), lipid particle, encoded by ODQ70571.1 or ODQ70571.1. Included by getModelFromHomology
- linoleoyl-CoA + 1-acyl-sn-glycerol 3-phosphate (16:0) -> phosphatidate (1-16:0, 2-18:2) + CoA in the lipid particle. 1-acyl-sn-glycerol-3-phosphate acyltransferase (1-16:0, 2-18:2), lipid particle, encoded by ODQ69760.1. Included by getModelFromHomology
- linoleoyl-CoA + 1-acyl-sn-glycerol 3-phosphate (18:0) -> phosphatidate (1-18:0, 2-18:2) + CoA in the lipid particle. 1-acyl-sn-glycerol-3-phosphate acyltransferase (1-18:0, 2-18:2), lipid particle, encoded by ODQ69760.1. Included by getModelFromHomology
- linoleoyl-CoA + 1-acylglycerophosphoethanolamine (16:0) -> phosphatidylethanolamine (1-16:0, 2-18:2) + CoA in the lipid particle. lysoPE (1-16:0) linoleoyl-CoA acyltransferase, lipid particle, encoded by ODQ68892.1 or ODQ69081.1 or ODQ70013.1 or ODQ71421.1 or ODQ72086.1 or ODQ72299.1 or ODQ72830.1 or ODQ73363.1. Included by getModelFromHomology
- phosphatidylethanolamine (1-16:0, 2-18:2) + H2O -> linoleate + H+ + 1-acylglycerophosphoethanolamine (16:0) in the lipid particle. PE phospholipase A2 (1-16:0, 2-18:2), lipid particle, encoded by ODQ70471.1 or ODQ70511.1. Included by getModelFromHomology
- linoleate + CoA + ATP <-> linoleoyl-CoA + diphosphate + AMP in the lipid particle. fatty-acid--CoA ligase (octadecadienoate), lipid particle, encoded by ODQ70571.1. Included by getModelFromHomology
- linoleoyl-CoA + 1-acylglycerophosphoethanolamine (18:0) -> phosphatidylethanolamine (1-18:0, 2-18:2) + CoA in the lipid particle. lysoPE (1-18:0) linoleoyl-CoA acyltransferase, lipid particle, encoded by ODQ68892.1 or ODQ69081.1 or ODQ70013.1 or ODQ71421.1 or ODQ72086.1 or ODQ72299.1 or ODQ72830.1 or ODQ73363.1. Included by getModelFromHomology
- phosphatidylethanolamine (1-18:0, 2-18:2) + H2O -> linoleate + H+ + 1-acylglycerophosphoethanolamine (18:0) in the lipid particle. PE phospholipase A2 (1-18:0, 2-18:2), lipid particle, encoded by ODQ70471.1 or ODQ70511.1. Included by getModelFromHomology
- oleoyl-CoA + 1-acylglycerophosphoethanolamine (18:0) -> CoA + phosphatidylethanolamine (1-18:0, 2-18:1) in the lipid particle. lysoPE (1-18:0) oleoyl-CoA acyltransferase, lipid particle, encoded by ODQ68892.1 or ODQ69081.1 or ODQ70013.1 or ODQ71421.1 or ODQ72086.1 or ODQ72299.1 or ODQ72830.1 or ODQ73363.1. Included by getModelFromHomology
- H2O + phosphatidylethanolamine (1-18:0, 2-18:1) -> H+ + oleate + 1-acylglycerophosphoethanolamine (18:0) in the lipid particle. PE phospholipase A2 (1-18:0, 2-18:1), lipid particle, encoded by ODQ70471.1 or ODQ70511.1. Included by getModelFromHomology
- linolenoyl-CoA + 1-acylglycerophosphoethanolamine (18:0) -> phosphatidylethanolamine (1-18:0, 2-18:3) + CoA in the lipid particle. lysoPE (1-18:0) linolenoyl-CoA acyltransferase, lipid particle, encoded by ODQ68892.1 or ODQ69081.1 or ODQ70013.1 or ODQ71421.1 or ODQ72086.1 or ODQ72299.1 or ODQ72830.1 or ODQ73363.1. Included by getModelFromHomology
- phosphatidylethanolamine (1-18:0, 2-18:3) + H2O -> linolenate + H+ + 1-acylglycerophosphoethanolamine (18:0) in the lipid particle. PE phospholipase A2 (1-18:0, 2-18:3), lipid particle, encoded by ODQ70471.1 or ODQ70511.1. Included by getModelFromHomology
- linolenate + CoA + ATP -> linolenoyl-CoA + diphosphate + AMP in the lipid particle. fatty-acid--CoA ligase (linolenate), lipid particle, encoded by ODQ70571.1 or ODQ70571.1. Included by getModelFromHomology
- linolenoyl-CoA + 1-acyl-sn-glycerol 3-phosphate (16:0) -> phosphatidate (1-16:0, 2-18:3) + CoA in the lipid particle. 1-acyl-sn-glycerol-3-phosphate acyltransferase (1-16:0, 2-18:3), lipid particle, encoded by ODQ69760.1. Included by getModelFromHomology
- linolenoyl-CoA + 1-acyl-sn-glycerol 3-phosphate (18:0) -> phosphatidate (1-18:0, 2-18:3) + CoA in the lipid particle. 1-acyl-sn-glycerol-3-phosphate acyltransferase (1-18:0, 2-18:3), lipid particle, encoded by ODQ69760.1. Included by getModelFromHomology
- linolenoyl-CoA + 1-acylglycerophosphoethanolamine (16:0) -> phosphatidylethanolamine (1-16:0, 2-18:3) + CoA in the lipid particle. lysoPE (1-16:0) linolenoyl-CoA acyltransferase, lipid particle, encoded by ODQ68892.1 or ODQ69081.1 or ODQ70013.1 or ODQ71421.1 or ODQ72086.1 or ODQ72299.1 or ODQ72830.1 or ODQ73363.1. Included by getModelFromHomology
- phosphatidylethanolamine (1-16:0, 2-18:3) + H2O -> linolenate + H+ + 1-acylglycerophosphoethanolamine (16:0) in the lipid particle. PE phospholipase A2 (1-16:0, 2-18:3), lipid particle, encoded by ODQ70471.1 or ODQ70511.1. Included by getModelFromHomology
- oleoyl-CoA + 1-acylglycerophosphoethanolamine (16:0) -> CoA + phosphatidylethanolamine (1-16:0, 2-18:1) in the lipid particle. lysoPE (1-16:0) oleoyl-CoA acyltransferase, lipid particle, encoded by ODQ68892.1 or ODQ69081.1 or ODQ70013.1 or ODQ71421.1 or ODQ72086.1 or ODQ72299.1 or ODQ72830.1 or ODQ73363.1. Included by getModelFromHomology
- H2O + phosphatidylethanolamine (1-16:0, 2-18:1) -> H+ + oleate + 1-acylglycerophosphoethanolamine (16:0) in the lipid particle. PE phospholipase A2 (1-16:0, 2-18:1), lipid particle, encoded by ODQ70471.1 or ODQ70511.1. Included by getModelFromHomology
- diglyceride (1-16:0, 2-18:2) + palmitoyl-CoA -> triglyceride (1-16:0, 2-18:2, 3-16:0) + CoA in the lipid particle. diacylglycerol acyltransferase (1-16:0, 2-18:2, 3-16:0), lipid particle, encoded by ODQ70106.1. Included by getModelFromHomology
- triglyceride (1-16:0, 2-18:2, 3-16:0) + H2O -> diglyceride (1-16:0, 2-18:2) + H+ + palmitate in the lipid particle. TAG lipase (1-16:0, 2-18:2, 3-16:0), lipid particle, encoded by ODQ74908.1 or ODQ76351.1 or ODQ76376.1. Included by getModelFromHomology
- diglyceride (1-16:0, 2-18:2) + oleoyl-CoA -> triglyceride (1-16:0, 2-18:2, 3-18:1) + CoA in the lipid particle. diacylglycerol acyltransferase (1-16:0, 2-18:2, 3-18:1), lipid particle, encoded by ODQ70106.1. Included by getModelFromHomology
- triglyceride (1-16:0, 2-18:2, 3-18:1) + H2O -> diglyceride (1-16:0, 2-18:2) + H+ + oleate in the lipid particle. TAG lipase (1-16:0, 2-18:2, 3-18:1), lipid particle, encoded by ODQ74908.1 or ODQ76351.1 or ODQ76376.1. Included by getModelFromHomology
- diglyceride (1-16:0, 2-18:3) + stearoyl-CoA -> triglyceride (1-16:0, 2-18:3, 3-18:0) + CoA in the lipid particle. diacylglycerol acyltransferase (1-16:0, 2-18:3, 3-18:0), lipid particle, encoded by ODQ70106.1. Included by getModelFromHomology
- triglyceride (1-16:0, 2-18:3, 3-18:0) + H2O -> diglyceride (1-16:0, 2-18:3) + H+ + stearate in the lipid particle. TAG lipase (1-16:0, 2-18:3, 3-18:0), lipid particle, encoded by ODQ74908.1 or ODQ76351.1 or ODQ76376.1. Included by getModelFromHomology
- diglyceride (1-16:0, 2-18:3) + H2O -> linolenate + H+ + 1-monoglyceride (16:0) in the lipid particle. DAG lipase (1-16:0, 2-18:3), lipid particle, encoded by ODQ74908.1 or ODQ76351.1 or ODQ76376.1. Included by getModelFromHomology
- diglyceride (1-16:0, 2-18:3) + palmitoyl-CoA -> triglyceride (1-16:0, 2-18:3, 3-16:0) + CoA in the lipid particle. diacylglycerol acyltransferase (1-16:0, 2-18:3, 3-16:0), lipid particle, encoded by ODQ70106.1. Included by getModelFromHomology
- triglyceride (1-16:0, 2-18:3, 3-16:0) + H2O -> diglyceride (1-16:0, 2-18:3) + H+ + palmitate in the lipid particle. TAG lipase (1-16:0, 2-18:3, 3-16:0), lipid particle, encoded by ODQ74908.1 or ODQ76351.1 or ODQ76376.1. Included by getModelFromHomology
- diglyceride (1-16:0, 2-18:3) + oleoyl-CoA -> triglyceride (1-16:0, 2-18:3, 3-18:1) + CoA in the lipid particle. diacylglycerol acyltransferase (1-16:0, 2-18:3, 3-18:1), lipid particle, encoded by ODQ70106.1. Included by getModelFromHomology
- triglyceride (1-16:0, 2-18:3, 3-18:1) + H2O -> diglyceride (1-16:0, 2-18:3) + H+ + oleate in the lipid particle. TAG lipase (1-16:0, 2-18:3, 3-18:1), lipid particle, encoded by ODQ74908.1 or ODQ76351.1 or ODQ76376.1. Included by getModelFromHomology
- diglyceride (1-18:0, 2-18:2) + stearoyl-CoA -> triglyceride (1-18:0, 2-18:2, 3-18:0) + CoA in the lipid particle. diacylglycerol acyltransferase (1-18:0, 2-18:2, 3-18:0), lipid particle, encoded by ODQ70106.1. Included by getModelFromHomology
- triglyceride (1-18:0, 2-18:2, 3-18:0) + H2O -> diglyceride (1-18:0, 2-18:2) + H+ + stearate in the lipid particle. TAG lipase (1-18:0, 2-18:2, 3-18:0), lipid particle, encoded by ODQ74908.1 or ODQ76351.1 or ODQ76376.1. Included by getModelFromHomology
- diglyceride (1-18:0, 2-18:2) + H2O -> linoleate + H+ + 1-monoglyceride (18:0) in the lipid particle. DAG lipase (1-18:0, 2-18:2), lipid particle, encoded by ODQ74908.1 or ODQ76351.1 or ODQ76376.1. Included by getModelFromHomology
- diglyceride (1-18:0, 2-18:2) + palmitoyl-CoA -> triglyceride (1-18:0, 2-18:2, 3-16:0) + CoA in the lipid particle. diacylglycerol acyltransferase (1-18:0, 2-18:2, 3-16:0), lipid particle, encoded by ODQ70106.1. Included by getModelFromHomology
- triglyceride (1-18:0, 2-18:2, 3-16:0) + H2O -> diglyceride (1-18:0, 2-18:2) + H+ + palmitate in the lipid particle. TAG lipase (1-18:0, 2-18:2, 3-16:0), lipid particle, encoded by ODQ74908.1 or ODQ76351.1 or ODQ76376.1. Included by getModelFromHomology
- diglyceride (1-18:0, 2-18:2) + oleoyl-CoA -> triglyceride (1-18:0, 2-18:2, 3-18:1) + CoA in the lipid particle. diacylglycerol acyltransferase (1-18:0, 2-18:2, 3-18:1), lipid particle, encoded by ODQ70106.1. Included by getModelFromHomology
- triglyceride (1-18:0, 2-18:2, 3-18:1) + H2O -> diglyceride (1-18:0, 2-18:2) + H+ + oleate in the lipid particle. TAG lipase (1-18:0, 2-18:2, 3-18:1), lipid particle, encoded by ODQ74908.1 or ODQ76351.1 or ODQ76376.1. Included by getModelFromHomology
- diglyceride (1-18:0, 2-18:3) + stearoyl-CoA -> triglyceride (1-18:0, 2-18:3, 3-18:0) + CoA in the lipid particle. diacylglycerol acyltransferase (1-18:0, 2-18:3, 3-18:0), lipid particle, encoded by ODQ70106.1. Included by getModelFromHomology
- triglyceride (1-18:0, 2-18:3, 3-18:0) + H2O -> diglyceride (1-18:0, 2-18:3) + H+ + stearate in the lipid particle. TAG lipase (1-18:0, 2-18:3, 3-18:0), lipid particle, encoded by ODQ74908.1 or ODQ76351.1 or ODQ76376.1. Included by getModelFromHomology
- diglyceride (1-18:0, 2-18:3) + H2O -> linolenate + H+ + 1-monoglyceride (18:0) in the lipid particle. DAG lipase (1-18:0, 2-18:3), lipid particle, encoded by ODQ74908.1 or ODQ76351.1 or ODQ76376.1. Included by getModelFromHomology
- diglyceride (1-18:0, 2-18:3) + palmitoyl-CoA -> triglyceride (1-18:0, 2-18:3, 3-16:0) + CoA in the lipid particle. diacylglycerol acyltransferase (1-18:0, 2-18:3, 3-16:0), lipid particle, encoded by ODQ70106.1. Included by getModelFromHomology
- triglyceride (1-18:0, 2-18:3, 3-16:0) + H2O -> diglyceride (1-18:0, 2-18:3) + H+ + palmitate in the lipid particle. TAG lipase (1-18:0, 2-18:3, 3-16:0), lipid particle, encoded by ODQ74908.1 or ODQ76351.1 or ODQ76376.1. Included by getModelFromHomology
- diglyceride (1-18:0, 2-18:3) + oleoyl-CoA -> triglyceride (1-18:0, 2-18:3, 3-18:1) + CoA in the lipid particle. diacylglycerol acyltransferase (1-18:0, 2-18:3, 3-18:1), lipid particle, encoded by ODQ70106.1. Included by getModelFromHomology
- triglyceride (1-18:0, 2-18:3, 3-18:1) + H2O -> diglyceride (1-18:0, 2-18:3) + H+ + oleate in the lipid particle. TAG lipase (1-18:0, 2-18:3, 3-18:1), lipid particle, encoded by ODQ74908.1 or ODQ76351.1 or ODQ76376.1. Included by getModelFromHomology
- oleoyl-CoA + diglyceride (1-18:0, 2-18:1) -> CoA + triglyceride (1-18:0, 2-18:1, 3-18:1) in the lipid particle. diacylglycerol acyltransferase (1-18:0, 2-18:1, 3-18:1), lipid particle, encoded by ODQ70106.1. Included by getModelFromHomology
- triglyceride (1-18:0, 2-18:1, 3-18:1) + H2O -> H+ + oleate + diglyceride (1-18:0, 2-18:1) in the lipid particle. TAG lipase (1-18:0, 2-18:1, 3-18:1), lipid particle, encoded by ODQ74908.1 or ODQ76351.1 or ODQ76376.1. Included by getModelFromHomology
- diglyceride (1-18:0, 2-18:1) + H2O -> H+ + oleate + 1-monoglyceride (18:0) in the lipid particle. DAG lipase (1-18:0, 2-18:1), lipid particle, encoded by ODQ74908.1 or ODQ76351.1 or ODQ76376.1. Included by getModelFromHomology
- H2O + fecosteryl palmitoleate -> fecosterol + H+ + palmitoleate in the lipid particle. fecosteryl ester hydrolase (16:1), lipid particle (EC 3.1.1.13), encoded by ODQ74851.1. Included by getModelFromHomology
- H2O + fecosteryl oleate -> fecosterol + H+ + oleate in the lipid particle. fecosteryl ester hydrolase (18:1), lipid particle (EC 3.1.1.13), encoded by ODQ74851.1. Included by getModelFromHomology
- H2O + lanosteryl palmitoleate -> H+ + palmitoleate + lanosterol in the lipid particle. lanosteryl ester hydrolase (16:1), lipid particle (EC 3.1.1.13), encoded by ODQ74851.1. Included by getModelFromHomology
- H2O + lanosteryl oleate -> H+ + oleate + lanosterol in the lipid particle. lanosteryl ester hydrolase (18:1), lipid particle (EC 3.1.1.13), encoded by ODQ74851.1. Included by getModelFromHomology
- H2O + zymosteryl palmitoleate -> H+ + zymosterol + palmitoleate in the lipid particle. zymosteryl ester hydrolase (16:1), lipid particle (EC 3.1.1.13), encoded by ODQ74851.1. Included by getModelFromHomology
- H2O + zymosteryl oleate -> H+ + zymosterol + oleate in the lipid particle. zymosteryl ester hydrolase (18:1), lipid particle (EC 3.1.1.13), encoded by ODQ74851.1. Included by getModelFromHomology
- H2O + zymosteryl palmitoleate -> H+ + zymosterol + palmitoleate in the cell envelope. zymosteryl ester hydrolase (16:1), cell envelope (EC 3.1.1.13), encoded by ODQ74851.1. Included by getModelFromHomology
- H2O + zymosteryl oleate -> H+ + zymosterol + oleate in the cell envelope. zymosteryl ester hydrolase (18:1), cell envelope (EC 3.1.1.13), encoded by ODQ74851.1. Included by getModelFromHomology
- Cytochrome c <-> ferroheme b + Apocytochrome c in the mitochondrion. Cytochrome c apocytochrome-c-lyase (EC 4.4.1.-, 4.4.1.17), encoded by ODQ73172.1. Included by getModelFromHomology
- (R)-acetoin + NAD <-> H+ + NADH + diacetyl in the cytoplasm. (R)-Acetoin:NAD+ oxidoreductase (EC 1.1.1.303), encoded by ODQ72871.1. Included by getModelFromHomology
- NAD [nucleus] + (R)-acetoin [nucleus] <-> H+ [cytoplasm] + diacetyl [nucleus] + NADH [nucleus]. Probable diacetyl reductase [(R)-acetoin forming] 2 (EC 1.1.1.303), encoded by ODQ72871.1. Included by getModelFromHomology
- H+ + NADPH + 2 quinone <-> NADP(+) + 2 1,4-benzosemiquinone in the cytoplasm. NADPH2:quinone oxidoreductase (EC 1.6.5.5), encoded by ODQ70030.1 or ODQ70832.1. Included by getModelFromHomology
- D-arabinose + NADP(+) -> D-arabinono-1,4-lactone + H+ + NADPH in the cytoplasm. D-arabinose 1-dehydrogenase (NADP) (EC 1.1.1.117), encoded by ODQ69053.1 or ODQ70211.1 or ODQ70901.1 or ODQ71493.1 or ODQ71580.1 or ODQ73518.1 or ODQ74579.1 or ODQ75295.1 or ODQ76080.1. Included by getModelFromHomology
- NADP(+) + (S)-benzoin <-> H+ + NADPH + benzil in the cytoplasm. Benzil reductase ((S)-benzoin forming) IRC24 (EC 1.1.1.320) (Increased recombination centers protein 24), encoded by ODQ70398.1. Included by getModelFromHomology
- NADP(+) + pyridoxine <-> H+ + NADPH + pyridoxal in the cytoplasm. Pyridoxine:NADP+ 4-oxidoreductase (EC 1.1.1.65), encoded by ODQ69572.1 or ODQ70702.1 or ODQ70925.1 or ODQ74668.1 or ODQ75474.1 or ODQ76845.1. Included by getModelFromHomology
- ATP + pyridoxal -> ADP + H+ + pyridoxal 5'-phosphate in the cytoplasm. pyridoxal kinase, encoded by ODQ75807.1. Included by getModelFromHomology
- H2O + ADP-ribose <-> AMP + 2 H+ + D-ribofuranose 5-phosphate in the cytoplasm. ADP-ribose pyrophosphatase (EC 3.6.1.13) (ADP-ribose diphosphatase) (ADP-ribose phosphohydrolase) (Adenosine diphosphoribose pyrophosphatase) (ADPR-PPase), encoded by ODQ74360.1. Included by getModelFromHomology
- H2O + G00171 <-> D-glucose + G00010 in the endoplasmic reticulum. Glucosidase 2 subunit alpha (EC 3.2.1.84) (Alpha-glucosidase II subunit alpha) (Glucosidase II subunit alpha) (Reversal of TOR2 lethality protein 2), encoded by ODQ69743.1. Included by getModelFromHomology
- H2O + G00010 <-> D-glucose + G00011 in the endoplasmic reticulum. Glucosidase 2 subunit alpha (EC 3.2.1.84) (Alpha-glucosidase II subunit alpha) (Glucosidase II subunit alpha) (Reversal of TOR2 lethality protein 2), encoded by ODQ69743.1. Included by getModelFromHomology
- 4 H2O + G00011 <-> G00012 + 4 D-mannose in the endoplasmic reticulum. Endoplasmic reticulum mannosyl-oligosaccharide 1,2-alpha-mannosidase (EC 3.2.1.113) (ER alpha-1,2-mannosidase) (Man(9)-alpha-mannosidase) (EC 3.2.1.-), encoded by ODQ70056.1 or ODQ74449.1. Included by getModelFromHomology
- H2O + G00011 <-> G10694 + D-mannose in the endoplasmic reticulum. alpha 1,2-mannosyloligosaccharide alpha-D-mannohydrolase (EC 3.2.1.-, 3.2.1.113), encoded by ODQ70056.1 or ODQ74449.1. Included by getModelFromHomology
- D-galactose [cytoplasm] <-> D-galactose [vacuole]. Probable metabolite transport protein YBR241C, encoded by ODQ68801.1 or ODQ71494.1 or ODQ73477.1. Included by getModelFromHomology
- cholesterol [endoplasmic reticulum] <-> cholesterol [endoplasmic reticulum membrane]. Probable ATP-dependent permease, encoded by ODQ68892.1 or ODQ69377.1 or ODQ69483.1 or ODQ71421.1 or ODQ73363.1 or ODQ74983.1 or ODQ76136.1. Included by getModelFromHomology
- NAD + 3-chlorobenzyl alcohol <-> H+ + NADH + 3-chlorobenzaldehyde in the cytoplasm. Putative aryl-alcohol dehydrogenase AAD3 (EC 1.1.1.-), encoded by ODQ69957.1 or ODQ70223.1 or ODQ75461.1 or ODQ75462.1 or ODQ68959.1 or ODQ70027.1 or ODQ70647.1 or ODQ71052.1 or ODQ75958.1. Included by getModelFromHomology
- NAD + 3-hydroxybenzyl alcohol <-> H+ + NADH + 3-hydroxybenzaldehyde in the cytoplasm. Putative aryl-alcohol dehydrogenase AAD3 (EC 1.1.1.-), encoded by ODQ69957.1 or ODQ70223.1 or ODQ75461.1 or ODQ75462.1 or ODQ68959.1 or ODQ70027.1 or ODQ70647.1 or ODQ71052.1 or ODQ75958.1. Included by getModelFromHomology
- NAD + 3-methylbenzyl alcohol <-> H+ + NADH + 3-methylbenzaldehyde in the cytoplasm. Putative aryl-alcohol dehydrogenase AAD3 (EC 1.1.1.-), encoded by ODQ69957.1 or ODQ70223.1 or ODQ75461.1 or ODQ75462.1 or ODQ68959.1 or ODQ70027.1 or ODQ70647.1 or ODQ71052.1 or ODQ75958.1. Included by getModelFromHomology
- NAD + 4-isopropylbenzyl alcohol <-> H+ + NADH + p-cumic aldehyde in the cytoplasm. Putative aryl-alcohol dehydrogenase AAD3 (EC 1.1.1.-), encoded by ODQ69957.1 or ODQ70223.1 or ODQ75461.1 or ODQ75462.1 or ODQ68959.1 or ODQ70027.1 or ODQ70647.1 or ODQ71052.1 or ODQ75958.1. Included by getModelFromHomology
- NAD + 4-methylbenzyl alcohol <-> H+ + NADH + 4-methylbenzaldehyde in the cytoplasm. Putative aryl-alcohol dehydrogenase AAD3 (EC 1.1.1.-), encoded by ODQ69957.1 or ODQ70223.1 or ODQ75461.1 or ODQ75462.1 or ODQ68959.1 or ODQ70027.1 or ODQ70647.1 or ODQ71052.1 or ODQ75958.1. Included by getModelFromHomology
- NAD + benzyl alcohol <-> H+ + NADH + benzaldehyde in the cytoplasm. Benzyl alcohol:NAD+ oxidoreductase (EC 1.1.1.-), encoded by ODQ69957.1 or ODQ70223.1 or ODQ75461.1 or ODQ75462.1 or ODQ68959.1 or ODQ70027.1 or ODQ70647.1 or ODQ71052.1 or ODQ75958.1. Included by getModelFromHomology
- ATP [cytoplasm] + H2O [cytoplasm] + Mn(2+) [cytoplasm] <-> ADP [cytoplasm] + H+ [cytoplasm] + phosphate [cytoplasm] + Mn(2+) [endoplasmic reticulum]. Manganese-transporting ATPase 1 (EC 3.6.3.-), encoded by ODQ69517.1. Included by getModelFromHomology
- 2 H+ + 2 superoxide <-> hydrogen peroxide + oxygen in the mitochondrion. superoxide:superoxide oxidoreductase (EC 1.15.1.1), encoded by ODQ68840.1. Included by getModelFromHomology
- S-adenosyl-L-methionine + L-lysine-[histone] <-> H+ + S-adenosyl-L-homocysteine + N6-methyl-L-lysine-[histone] in the nucleus. S-Adenosyl-L-methionine:histone-L-lysine N6-methyltransferase (EC 2.1.1.43), encoded by ODQ74163.1 or ODQ70347.1. Included by getModelFromHomology
- Zn(2+) [mitochondrion] <-> Zn(2+) [vacuole]. Zinc transporter YKE4, encoded by ODQ72480.1 or ODQ72480.1. Included by getModelFromHomology
- NADH + 2 Ferricytochrome b5 <-> H+ + NAD + 2 Ferrocytochrome b5 in the endoplasmic reticulum. NADH:ferricytochrome-b5 oxidoreductase (EC 1.6.2.2), encoded by ODQ69612.1 or ODQ74365.1 or ODQ75310.1 or ODQ69612.1 or ODQ74365.1 or ODQ75310.1. Included by getModelFromHomology
- NADH + 2 Ferricytochrome b5 <-> H+ + NAD + 2 Ferrocytochrome b5 in the mitochondrion. NADH-cytochrome b5 reductase 1 (EC 1.6.2.2) (Microsomal cytochrome b reductase) (P35), encoded by ODQ69612.1 or ODQ74365.1 or ODQ75310.1 or ODQ69612.1 or ODQ74365.1 or ODQ75310.1. Included by getModelFromHomology
- RX + glutathione <-> HX + R-S-glutathione in the endoplasmic reticulum. Glutathione S-transferase 1 (EC 2.5.1.18) (GST-I), encoded by ODQ70319.1. Included by getModelFromHomology
- Threo-3-hydroxy-L-aspartate <-> ammonium + oxaloacetate in the cytoplasm. threo-3-hydroxy-L-aspartate ammonia-lyase (EC 4.3.1.16), encoded by ODQ69765.1. Included by getModelFromHomology
- H+ [cytoplasm] + oxaloacetate [cytoplasm] -> H+ [mitochondrion] + oxaloacetate [mitochondrion]. oxaloacetate transport, encoded by ODQ75531.1. Included by getModelFromHomology
- H+ + oxaloacetate -> CO2 + pyruvate in the cytoplasm. oxaloacetate carboxy-lyase (pyruvate-forming) (EC 4.1.3.17, 4.1.1.3), encoded by ODQ71088.1. Included by getModelFromHomology
- RX + glutathione <-> HX + R-S-glutathione in the peroxisome. Glutathione S-transferase omega-like 2 (EC 2.5.1.18) (Extracellular mutant protein 4) (Glutathione-dependent dehydroascorbate reductase) (EC 1.8.5.1), encoded by ODQ71061.1 or ODQ72798.1 or ODQ74591.1. Included by getModelFromHomology
- 2 glutathione + dehydroascorbate <-> glutathione disulfide + ascorbate in the peroxisome. Glutathione S-transferase omega-like 2 (EC 2.5.1.18) (Extracellular mutant protein 4) (Glutathione-dependent dehydroascorbate reductase) (EC 1.8.5.1), encoded by ODQ71061.1 or ODQ72798.1 or ODQ74591.1. Included by getModelFromHomology
- H2O + D-tyrosyl-tRNA(Tyr) <-> H+ + tRNA(Tyr) + D-tyrosine in the cytoplasm. D-aminoacyl-tRNA deacylase (DTD) (EC 3.1.1.96) (D-tyrosyl-tRNA(Tyr) deacylase) (Gly-tRNA(Ala) deacylase) (EC 3.1.1.-), encoded by ODQ74467.1. Included by getModelFromHomology
- H2O + 4-nitrophenyl phosphate <-> H+ + phosphate + 4-nitrophenol in the cytoplasm. 4-nitrophenyl phosphate phosphohydrolase (EC 3.1.3.41), encoded by ODQ69781.1. Included by getModelFromHomology
- NAD + L-iditol <-> H+ + L-sorbose + NADH in the cytoplasm. D-Iditol:NAD+ 2-oxidoreductase (EC 1.1.1.14), encoded by ODQ68872.1 or ODQ69370.1 or ODQ70709.1 or ODQ72102.1 or ODQ72335.1 or ODQ76829.1. Included by getModelFromHomology
- ATP [cytoplasm] + H2O [cytoplasm] + sodium [cytoplasm] -> ADP [cytoplasm] + H+ [cytoplasm] + phosphate [cytoplasm] + sodium [extracellular]. Sodium transport ATPase 5 (EC 3.6.3.7), encoded by ODQ70510.1 or ODQ72644.1. Included by getModelFromHomology
- ATP [cytoplasm] + H2O [cytoplasm] + sterols [extracellular] <-> ADP [cytoplasm] + H+ [cytoplasm] + phosphate [cytoplasm] + sterols [cytoplasm]. Broad-range acid phosphatase DET1 (EC 3.1.3.-) (Decreased ergosterol transport protein 1), encoded by ODQ68892.1 or ODQ69377.1 or ODQ69483.1 or ODQ71421.1 or ODQ73363.1 or ODQ74983.1 or ODQ76136.1 or ODQ69081.1 or ODQ72299.1 or ODQ76136.1. Included by getModelFromHomology
- H2O [vacuole] + Ca(2+) [cytoplasm] + ATP [vacuole] -> H+ [vacuole] + phosphate [vacuole] + Ca(2+) [vacuole] + ADP [vacuole]. Calcium-transporting ATPase 2 (EC 3.6.3.8) (Vacuolar Ca(2+)-ATPase), encoded by ODQ75230.1. Included by getModelFromHomology
- H2O [cytoplasm] + Ca(2+) [cytoplasm] + ATP [vacuole] -> H+ [vacuole] + phosphate [vacuole] + Ca(2+) [vacuole] + ADP [vacuole]. Calcium-transporting ATPase 2 (EC 3.6.3.8) (Vacuolar Ca(2+)-ATPase), encoded by ODQ69892.1. Included by getModelFromHomology
- Protein asparagine + G00008 <-> H+ + Dolichyl diphosphate + G00009 in the endoplasmic reticulum. Dolichyl-diphosphooligosaccharide--protein glycosyltransferase subunit STT3 (Oligosaccharyl transferase subunit STT3) (EC 2.4.99.18), encoded by ODQ76284.1. Included by getModelFromHomology
- GDP-alpha-D-mannose + G00003 <-> H+ + GDP + G00004 in the endoplasmic reticulum. Alpha-1,3/1,6-mannosyltransferase ALG2 (EC 2.4.1.132) (EC 2.4.1.257) (Asparagine-linked glycosylation protein 2) (GDP-Man:Man(1)GlcNAc(2)-PP-Dol alpha-1,3-mannosyltransferase) (GDP-Man:Man(1)GlcNAc(2)-PP-dolichol mannosyltransferase) (GDP-Man:Man(2)GlcNAc(2)-PP-Dol alpha-1,6-mannosyltransferase), encoded by ODQ76637.1. Included by getModelFromHomology
- GDP-alpha-D-mannose + G00004 <-> H+ + GDP + G00005 in the endoplasmic reticulum. GDP-D-mannose:D-Man-alpha-(1->3)-D-Man-beta-(1->4)-D-GlcNAc-beta-(1->4)-D-GlcNAc-diphosphodolichol alpha-6-mannosyltransferase (EC 2.4.1.132, 2.4.1.257), encoded by ODQ76637.1. Included by getModelFromHomology
- H2O + 2-O-(6-phospho-alpha-D-mannosyl)-D-glycerate -> D-mannose 6-phosphate + D-Glycerate in the vacuole. 2-O-(6-phospho-alpha-D-mannosyl)-D-glycerate 6-phosphomannohydrolase (EC 3.2.1.24), encoded by ODQ74301.1. Included by getModelFromHomology
- H2O + alpha-D-mannoside -> alpha-D-mannopyranose + non glycosylated sugar acceptor in the vacuole. Alpha-mannosidase (EC 3.2.1.24) (Alpha-D-mannoside mannohydrolase), encoded by ODQ74301.1. Included by getModelFromHomology
- O-acetyl-L-serine + hydrogen sulfide <-> acetate + L-cysteine in the mitochondrion. O3-acetyl-L-serine:hydrogen-sulfide 2-amino-2-carboxyethyltransferase; O3-acetyl-L-serine acetate-lyase (adding hydrogen sulfide) (EC 2.5.1.47), encoded by ODQ72547.1 or ODQ74746.1. Included by getModelFromHomology
- (sulfur carrier)-H + L-cysteine <-> L-alanine + (sulfur carrier)-SH in the mitochondrion. L-cysteine:sulfur-acceptor sulfurtransferase (EC 2.8.1.7), encoded by ODQ74638.1. Included by getModelFromHomology
- ATP + H+ + (R)-Lipoate -> diphosphate + Lipoyl-AMP in the cytoplasm. Putative lipoate-protein ligase A (EC 6.3.1.20) (Altered inheritance rate of mitochondria protein 22), encoded by ODQ72530.1. Included by getModelFromHomology
- ATP + (R)-Lipoate + Apoprotein -> AMP + diphosphate + Protein N6-(lipoyl)lysine in the cytoplasm. [lipoyl-carrier protein]-L-lysine:lipoate ligase (AMP-forming) (EC 6.3.1.20), encoded by ODQ72530.1. Included by getModelFromHomology
- chloride [Golgi] <-> chloride [cytoplasm]. Anion/proton exchange transporter GEF1 (CLC protein GEF1) (ClC-A) (ClC-Y1) (Voltage-gated chloride channel) [Cleaved into: GEF1 N-terminal; GEF1 C-terminal], encoded by ODQ72913.1 or ODQ73524.1. Included by getModelFromHomology
- H2O + ribonucleoside 5'-triphosphate -> diphosphate + H+ + ribonucleoside 5'-phosphate in the cytoplasm. nucleoside-triphosphate diphosphohydrolase (EC 3.6.1.9), encoded by ODQ71636.1. Included by getModelFromHomology
- dATP + H2O -> dAMP + diphosphate + H+ in the cytoplasm. Inosine triphosphate pyrophosphatase (ITPase) (Inosine triphosphatase) (EC 3.6.1.9) (Hydroxylaminopurine sensitivity protein 1) (Non-canonical purine NTP pyrophosphatase) (Non-standard purine NTP pyrophosphatase) (Nucleoside-triphosphate diphosphatase) (Nucleoside-triphosphate pyrophosphatase) (NTPase), encoded by ODQ71636.1. Included by getModelFromHomology
- dGTP + H2O -> dGMP + diphosphate + H+ in the cytoplasm. 2'-Deoxyguanosine 5'-triphosphate diphosphohydrolase (EC 3.6.1.19, 3.6.1.9), encoded by ODQ71636.1. Included by getModelFromHomology
- dTTP + H2O -> diphosphate + dTMP + H+ in the cytoplasm. dTTP diphosphohydrolase (EC 3.6.1.9), encoded by ODQ71636.1. Included by getModelFromHomology
- H2O + 2'-deoxyribonucleoside 5'-triphosphate <-> diphosphate + H+ + 2'-deoxyribonucleoside 5'-phosphate in the cytoplasm. Inosine triphosphate pyrophosphatase (ITPase) (Inosine triphosphatase) (EC 3.6.1.9) (Hydroxylaminopurine sensitivity protein 1) (Non-canonical purine NTP pyrophosphatase) (Non-standard purine NTP pyrophosphatase) (Nucleoside-triphosphate diphosphatase) (Nucleoside-triphosphate pyrophosphatase) (NTPase), encoded by ODQ71636.1. Included by getModelFromHomology
- ammonium + ATP + Peptide diphthine -> AMP + diphosphate + H+ + Peptide diphthamide in the cytoplasm. diphthine:ammonia ligase (AMP-forming) (EC 6.3.1.14), encoded by ODQ72991.1. Included by getModelFromHomology
- ATP + beta-D-Fructose 6-phosphate -> ADP + beta-D-fructose 2,6-bisphosphate + H+ in the cytoplasm. ATP:D-fructose-6-phosphate 2-phosphotransferase (EC 2.7.1.105, 3.1.3.46), encoded by ODQ72753.1 or ODQ76712.1. Included by getModelFromHomology
- H2O [endoplasmic reticulum membrane] + ATP [endoplasmic reticulum membrane] + phospholipid [endoplasmic reticulum membrane] -> H+ [endoplasmic reticulum membrane] + phosphate [endoplasmic reticulum membrane] + phospholipid [Golgi membrane] + ADP [endoplasmic reticulum membrane]. Probable phospholipid-transporting ATPase DNF3 (EC 3.6.3.1) (Aminophospholipid translocase) (APT) (Phospholipid translocase) (PLT), encoded by ODQ72927.1 or ODQ74892.1 or ODQ72927.1 or ODQ74892.1 or ODQ75538.1. Included by getModelFromHomology
- NAD + glycolate <-> glyoxylate + H+ + NADH in the cytoplasm. Glycolate:NAD+ oxidoreductase (EC 1.1.1.26), encoded by ODQ68964.1 or ODQ70189.1 or ODQ70722.1 or ODQ70964.1 or ODQ73623.1. Included by getModelFromHomology
- dolichyl D-mannosyl phosphate + G10596 <-> dolichyl phosphate + G10597 in the endoplasmic reticulum. Dol-P-Man:Man(7)GlcNAc(2)-PP-Dol alpha-1,6-mannosyltransferase (EC 2.4.1.260) (Asparagine-linked glycosylation protein 12) (Dolichyl-P-Man:Man(7)GlcNAc(2)-PP-dolichyl-alpha-1,6-mannosyltransferase) (Extracellular mutant protein 39) (Mannosyltransferase ALG12), encoded by ODQ72479.1. Included by getModelFromHomology
- dolichyl phosphate + UDP-N-acetyl-alpha-D-glucosamine <-> N-Acetyl-D-glucosaminyldiphosphodolichol + UMP in the endoplasmic reticulum. UDP-N-acetyl-D-glucosamine:dolichyl-phosphate N-acetyl-D-glucosamine phosphotransferase (EC 2.7.8.15), encoded by ODQ70604.1. Included by getModelFromHomology
- Dolichyl beta-D-glucosyl phosphate + G00007 <-> dolichyl phosphate + H+ + G10598 in the endoplasmic reticulum. dolichyl beta-D-glucosyl phosphate:D-Man-alpha-(1->2)-D-Man-alpha-(1->2)-D-Man-alpha-(1->3)-[D-Man-alpha-(1->2)-D-Man-alpha-(1->3)-[D-Man-alpha-(1->2)-D-Man-alpha-(1->6)]-D-Man-alpha-(1->6)]-D-Man-beta-(1->4)-D-GlcNAc-beta-(1->4)-D-GlcNAc-diphosphodolichol alpha-1,3-glucosyltransferase (EC 2.4.1.267), encoded by ODQ75052.1. Included by getModelFromHomology
- Dolichyl beta-D-glucosyl phosphate + G10598 <-> dolichyl phosphate + H+ + G10599 in the endoplasmic reticulum. dolichyl beta-D-glucosyl phosphate:D-Glc-alpha-(1->3)-D-Man-alpha-(1->2)-D-Man-alpha-(1->2)-D-Man-alpha-(1->3)-[D-Man-alpha-(1->2)-D-Man-alpha-(1->3)-[D-Man-alpha-(1->2)-D-Man-alpha-(1->6)]-D-Man-alpha-(1->6)]-D-Man-beta-(1->4)-D-GlcNAc-beta-(1->4)-D-GlcNAc-diphosphodolichol alpha-1,3-glucosyltransferase (EC 2.4.1.265), encoded by ODQ71135.1. Included by getModelFromHomology
- dolichyl phosphate + UDP-D-glucose <-> UDP + Dolichyl beta-D-glucosyl phosphate in the endoplasmic reticulum. UDPglucose:dolichyl-phosphate beta-D-glucosyltransferase (EC 2.4.1.117), encoded by ODQ72108.1. Included by getModelFromHomology
- H2O + sucrose <-> D-fructose + D-glucose in the cytoplasm. sucrose glucohydrolase (EC 3.2.1.10), encoded by ODQ68842.1 or ODQ69164.1 or ODQ69382.1 or ODQ69915.1 or ODQ69958.1 or ODQ71069.1 or ODQ71836.1 or ODQ72872.1 or ODQ72902.1 or ODQ73295.1 or ODQ75363.1. Included by getModelFromHomology
- D-fructose [cytoplasm] <-> D-fructose [vacuole]. Probable metabolite transport protein YBR241C, encoded by ODQ68801.1 or ODQ71494.1 or ODQ73477.1. Included by getModelFromHomology